Arachidonic acid metabolism in Streptococcus pneumoniae serotype 19F (strain G54)
Subsystem of Path2Models BMID000000140960, a genome-scale metabolic model of Streptococcus pneumoniae serotype 19F (strain G54). It holds 2 reactions and 1 gene.
The model assigns no subsystems; reactions are grouped by the KEGG pathway of their KEGG reaction, so a group may be only a fragment of its pathway. Arrows are two-way because the pipeline did not curate directions.

1. Glutathione: 15-HPETE oxidoreductase, EC 1.11.1.9
   15(S)-HPETE(1-) + 2 glutathione ⇌ glutathione disulfide(2-) + H2O + 15(S)-HETE(1-)  (intracellular)
   Genes: SPG_0284
   KEGG R07035

2. Glutathione: 5-HPETE oxidoreductase, EC 1.11.1.9
   2 glutathione + 5(S)-HPTE ⇌ glutathione disulfide(2-) + H2O + 5-hydroxy-6E,8Z,11Z,14Z-icosatetraenoate  (intracellular)
   Genes: SPG_0284
   KEGG R07034